One subsystem of Klebsiella pneumoniae MGH 78578 SEED model (ModelSEED/ProjectNotebooks), a genome-scale metabolic model of Klebsiella pneumoniae subsp. pneumoniae MGH 78578: 6 reactions and 6 genes.

1. Hexanoyl-CoA:acetyl-CoA C-acyltransferase, EC 2.3.1.16
   Acetyl-CoA + Hexanoyl-CoA <=> CoA + 3-Oxooctanoyl-CoA  (cytosol)
   Genes: (peg.1711) or (peg.2069) or (peg.2735) or (peg.3272) or (peg.4372)

2. Lauroyl-CoA:acetyl-CoA C-acyltransferase, EC 2.3.1.16
   Acetyl-CoA + Lauroyl-CoA <=> CoA + 3-Oxotetradecanoyl-CoA  (cytosol)
   Genes: (peg.1711) or (peg.2069) or (peg.2735) or (peg.3272) or (peg.4372)

3. Palmitate:CoA ligase (AMP-forming), EC 6.2.1.3
   ATP + CoA + H+ + Palmitate => PPi + AMP + Palmitoyl-CoA  (cytosol)
   Genes: peg.2334

4. myristoyl-CoA:acetylCoA C-myristoyltransferase, EC 2.3.1.16
   Acetyl-CoA + Myristoyl-CoA <=> CoA + 3-Oxopalmitoyl-CoA  (cytosol)
   Genes: (peg.1711) or (peg.2069) or (peg.2735) or (peg.3272) or (peg.4372)

5. Decanoyl-CoA:acetyl-CoA C-acyltransferase, EC 2.3.1.16
   Acetyl-CoA + Decanoyl-CoA <=> CoA + 3-Oxododecanoyl-CoA  (cytosol)
   Genes: (peg.1711) or (peg.2069) or (peg.2735) or (peg.3272) or (peg.4372)

6. Octanoyl-CoA:acetyl-CoA C-acyltransferase, EC 2.3.1.16
   Acetyl-CoA + Octanoyl-CoA <=> CoA + 3-Oxodecanoyl-CoA  (cytosol)
   Genes: (peg.1711) or (peg.2069) or (peg.2735) or (peg.3272) or (peg.4372)

Subsystem: n-Phenylalkanoic acid degradation